Reactions with no subsystem in Escherichia coli FRIK920
Subsystem of AGORA2 Escherichia coli FRIK920, a genome-scale metabolic model of Escherichia coli FRIK920, version 2.01. It holds 39 reactions and 21 genes.

- ADP [cytosol] + 4 H+ [periplasm] + phosphate [cytosol] → ATP [cytosol] + H2O [cytosol] + 3 H+ [cytosol]. ATP synthase (four protons for one ATP), periplasmatic, no gene assigned.
- 2 H+ [cytosol] + 0.5 O2 [cytosol] + Ubiquinol-8 [cytosol] → H2O [cytosol] + 2 H+ [periplasm] + Ubiquinone-8 [cytosol]. cytochrome oxidase bd (ubiquinol-8: 2 protons), periplasmatic, no gene assigned.
- Formate [cytosol] + 3 H+ [cytosol] + Ubiquinone-8 [cytosol] → CO2 [cytosol] + 2 H+ [periplasm] + Ubiquinol-8 [cytosol]. formate dehydrogenase (quinone-8: 2 protons), periplasmatic, no gene assigned.
- Reduced FMN + Isethionic acid + O2 → FMN + glycolaldehyde + H2O + H+ + Sulfite in the cytosol. FMNH2-dependent monooxygenase (EC 1.14.14.5), encoded by WP_000055981.1 or ECFRIK920_RS06870.
- Reduced FMN + methanesulfonate + O2 → formaldehyde + FMN + H2O + H+ + Sulfite in the cytosol. FMNH2-dependent monooxygenase (methanesulfonate) (EC 1.14.14.34, 1.14.14.5, 1.14.14.), encoded by WP_000055981.1 or ECFRIK920_RS06870.
- ethanesulfonate + Reduced FMN + O2 → Acetaldehyde + FMN + H2O + H+ + Sulfite in the cytosol. FMNH2-dependent monooxygenase (ethanesulfonate), encoded by WP_000055981.1 or ECFRIK920_RS06870.
- butanesulfonate + Reduced FMN + O2 → Butanal + FMN + H2O + H+ + Sulfite in the cytosol. FMNH2-dependent monooxygenase (butanesulfonate) (EC 1.14.14.5), encoded by WP_000055981.1 or ECFRIK920_RS06870.
- Reduced FMN + hexanesulfonate + O2 → FMN + H2O + H+ + hexanal + Sulfite in the cytosol. FMN-dependent monooxygenase (hexanesulfonate), encoded by WP_000055981.1 or ECFRIK920_RS06870.
- Reduced FMN + O2 + sulfoacetate → FMN + glyoxylate + H2O + H+ + Sulfite in the cytosol. FMNH2-dependent monooxygenase (sulfoacetate), encoded by WP_000055981.1 or ECFRIK920_RS06870.
- 2 Fe2+ + H+ + NAD+ ⇌ 2 Fe3+ + NADH in the cytosol. Fe2 NAD oxidoreductase, encoded by ECFRIK920_RS06195.
- 0.0030965 10-Formyltetrahydrofolate + 0.0030965 2-Demethylmenaquinone 8 + 0.0030965 5-Methyltetrahydrofolate + 0.0030965 acyl carrier protein + 0.025011 Peptidoglycan polymer (n subunits) + 0.0030965 Adenosylcobalamin + 0.42793 L-alanine + 0.0030965 S-Adenosyl-L-methionine + 0.2467 L-arginine + 0.20083 L-asparagine + 0.20083 L-aspartate + 40.1102 ATP + 0.0030965 calcium(2+) + 0.0030965 Chloride + 0.010648 cardiolipin (tetraoctadecanoyl, n-C18:0) + 0.010648 cardiolipin (14-methyl-hexadecanoyl, anteiso-C17) + 0.010648 cardiolipin (15-methyl-hexadecanoyl, iso-C17) + 0.0030965 CoA + 0.0030965 Co2+ + 0.025011 core oligosaccharide lipid A + 0.084104 CTP + 0.0030965 Cu2+ + 0.076147 L-cysteine + 0.015957 dATP + 0.016085 dCTP + 0.016085 dGTP + DNA replication + 0.02504 dTDP-L-rhamnose + 0.015957 dTTP + 0.0030965 FAD + 0.0030965 Fe2+ + 0.0030965 Fe3+ + 0.21909 L-glutamine + 0.21909 L-glutamate + 0.50987 Glycine + 0.0030965 Reduced glutathione + 0.13541 GTP + 35.5403 H2O + 0.079264 L-histidine + 0.2418 L-isoleucine + 0.0030965 potassium + 0.02504 KDO(2)-lipid IV(A) with laurate + 0.37539 L-leucine + 0.28544 L-lysine + 0.1278 L-methionine + 0.0030965 magnesium + 0.0030965 Mn2+ + 0.0030965 Menaquinone 8 + 0.0030965 NAD+ + 0.0030965 NADP+ + 0.010648 phosphatidylethanolamine (dioctadecanoyl, n-C18:0) + 0.010648 Phosphatidylethanolamine (14-methyl-hexadecanoyl, anteiso-C17) + 0.010648 Phosphatidylethanolamine (15-methyl-hexadecanoyl, iso-C17) + 0.010648 Phosphatidylglycerol (dioctadecanoyl, n-C18:0) + 0.010648 Phosphatidylglycerol (14-methyl-hexadecanoyl, anteiso-C17) + 0.010648 Phosphatidylglycerol (15-methyl-hexadecanoyl, iso-C17) + 0.15452 L-phenylalanine + 0.0030965 Protoheme + 0.18435 L-proline + Protein biosynthesis + 0.0030965 Putrescine + 0.0030965 Pyridoxal 5-phosphate + 0.0030965 Ubiquinone-8 + 0.0030965 Riboflavin + RNA transcription + 0.17946 L-serine + 0.0030965 Siroheme + 0.0030965 sulfate + 0.0030965 Spermidine + 0.0030965 5,6,7,8-Tetrahydrofolate + 0.0030965 Thiamine diphosphate + 0.21107 L-threonine + 0.047202 L-tryptophan + 0.12068 L-tyrosine + 0.025011 Undecaprenyl diphosphate + 0.090832 UTP + 0.35223 L-valine + 0.0030965 Zinc → 0.025011 Peptidoglycan polymer (n-1 subunits) + 40 ADP + 0.0030965 apoprotein + Produced biomass + 0.0030965 Cobinamide + 0.0030965 5,6-Dimethylbenzimidazole + 40 H+ + 39.9969 phosphate + 0.4846 Diphosphate in the cytosol. bio1, no gene assigned.
- H+ + NADH + Riboflavin → NAD+ + Reduced riboflavin in the cytosol. flavin reductase (NAD) (EC 1.5.1.36, 1.5.1.41), encoded by ECFRIK920_RS04545.
- Reduced ferredoxin + NADP+ → Oxidized ferredoxin + H+ + NADPH in the cytosol. frdo (EC 1.18.1.2), encoded by WP_001287049.1 or ECFRIK920_RS26445 or WP_000796310.1.
- Reduced ferredoxin → Oxidized ferredoxin + Hydrogen in the cytosol. hydrogen:ferredoxin oxidoreductase (EC 1.12.7.2), no gene assigned.
- Hydrogen [cytosol] + 2 H+ [cytosol] + Ubiquinone-8 [cytosol] → 2 H+ [periplasm] + Ubiquinol-8 [cytosol]. hydrogenase (ubiquinone-8: 2 protons), periplasmatic, no gene assigned.
- Hydrogen [cytosol] + 2 H+ [cytosol] + Menaquinone 8 [cytosol] → 2 H+ [periplasm] + Menaquinol 8 [cytosol]. Hydrogenase (menaquinone8: 2 protons), periplasmatic, no gene assigned.
- 4 H+ [cytosol] + Menaquinol 8 [cytosol] + 0.5 O2 [cytosol] → H2O [cytosol] + 4 H+ [periplasm] + Menaquinone 8 [cytosol]. Cytochrome oxidase, proton pump (Menaquinol), periplasmatic, no gene assigned.
- H+ + Menaquinone 8 + NADH → Menaquinol 8 + NAD+ in the cytosol. NADH dehydrogenase (menaquinone-8 & 0 protons) (EC 1.6.5.3), encoded by WP_001301763.1 or ECFRIK920_RS09200.
- 2 H+ [cytosol] + Menaquinol 8 [cytosol] + 0.5 O2 [cytosol] → H2O [cytosol] + 2 H+ [periplasm] + Menaquinone 8 [cytosol]. cytochrome oxidase bd (menaquinol-8: 2 protons), periplasmatic, no gene assigned.
- Dimethyl sulfoxide + Menaquinol 8 → Dimethyl sulfide + H2O + Menaquinone 8 in the cytosol. Dimethyl sulfoxide reductase (Menaquinol 8) (EC 1.8.5.3), encoded by (ECFRIK920_RS19510 or ECFRIK920_RS06675) and (ECFRIK920_RS19505 or ECFRIK920_RS06680) and (ECFRIK920_RS19515 or ECFRIK920_RS06670).
- Dimethyl sulfoxide [periplasm] + Menaquinol 8 [cytosol] → Dimethyl sulfide [periplasm] + H2O [periplasm] + Menaquinone 8 [cytosol]. Dimethyl sulfoxide reductase (Menaquinol), periplasmatic, no gene assigned.
- 2 H+ [periplasm] + 3 Menaquinol 8 [cytosol] + Nitrite [periplasm] → 2 H2O [periplasm] + 3 Menaquinone 8 [cytosol] + Ammonium [periplasm]. Ammonia-forming cytochrome c nitrite reductase, periplasmic (Menaquinol), periplasmatic, no gene assigned.
- 2 H+ [cytosol] + Menaquinol 8 [cytosol] + Nitrate [cytosol] → H2O [cytosol] + 2 H+ [periplasm] + Menaquinone 8 [cytosol] + Nitrite [cytosol]. Nitrate reductase (Menaquinol-8), periplasmatic, no gene assigned.
- 6 Ferricytochrome c + 2 H2O + Ammonium ⇌ 6 Ferrocytochrome C + 8 H+ + Nitrite in the cytosol. Cytochrome c nitrite reductase (EC 1.7.2.2), encoded by ECFRIK920_RS27845.
- Menaquinol 8 [cytosol] + Nitrate [periplasm] → H2O [periplasm] + Menaquinone 8 [cytosol] + Nitrite [periplasm]. Respiratory nitrate reductase, periplasmic (Menaquinol), periplasmatic, no gene assigned.
- 2 H+ [periplasm] + Nitrite [periplasm] + 3 Ubiquinol-8 [cytosol] → 2 H2O [periplasm] + Ammonium [periplasm] + 3 Ubiquinone-8 [cytosol]. Ammonia-forming cytochrome c nitrite reductase, periplasmic (Ubiquinol), periplasmatic, no gene assigned.
- H+ + Menaquinol 8 + Trimethylamine N-oxide → H2O + Menaquinone 8 + trimethylamine in the cytosol. Trimethylamine N-oxide reductase (menaquinol 8) (EC 1.6.6.9), encoded by (ECFRIK920_RS06670 or ECFRIK920_RS19515) and (ECFRIK920_RS06675 or ECFRIK920_RS19510) and (ECFRIK920_RS06680 or ECFRIK920_RS19505).
- H+ [periplasm] + Menaquinol 8 [cytosol] + Trimethylamine N-oxide [periplasm] → H2O [periplasm] + Menaquinone 8 [cytosol] + trimethylamine [periplasm]. Trimethylamine N-oxide reductase menaquinol 8 (extracellular) irreversible, periplasmatic, no gene assigned.
- 2-Demethylmenaquinol 8 [cytosol] + H+ [periplasm] + Trimethylamine N-oxide [periplasm] ⇌ 2-Demethylmenaquinone 8 [cytosol] + H2O [periplasm] + trimethylamine [periplasm]. Trimethylamine N-oxide reductase demethylmenaquinol 8 (extracellular), periplasmatic, no gene assigned.
- 2-Demethylmenaquinone 8 + Hydrogen → 2-Demethylmenaquinol 8 in the cytosol. Hydrogenase (Demethylmenaquinone-8: 2 protons) (EC 1.12.99.6), encoded by (ECFRIK920_RS07960 or ECFRIK920_RS22050) and (ECFRIK920_RS22035 or ECFRIK920_RS07965).
- 2-Demethylmenaquinol 8 + Dimethyl sulfoxide → 2-Demethylmenaquinone 8 + Dimethyl sulfide + H2O in the cytosol. Dimethyl sulfoxide reductase (Demethylmenaquinol 8) (EC 1.8.5.3), encoded by (ECFRIK920_RS19515 or ECFRIK920_RS06670) and (ECFRIK920_RS19510 or ECFRIK920_RS06675) and (ECFRIK920_RS19505 or ECFRIK920_RS06680).
- 2-Demethylmenaquinone 8 + H+ + NADH → 2-Demethylmenaquinol 8 + NAD+ in the cytosol. NADH dehydrogenase (demethylmenaquinone-8 & 0 protons) (EC 1.6.5.3), encoded by ECFRIK920_RS09200 or WP_001301763.1.
- 2-Demethylmenaquinol 8 [cytosol] + Dimethyl sulfoxide [periplasm] → 2-Demethylmenaquinone 8 [cytosol] + Dimethyl sulfide [periplasm] + H2O [periplasm]. Dimethyl sulfoxide reductase (2-demethylmenaquinone), periplasmatic, no gene assigned.
- 2-Demethylmenaquinol 8 + H+ + Trimethylamine N-oxide → 2-Demethylmenaquinone 8 + H2O + trimethylamine in the cytosol. Trimethylamine N-oxide reductase (demethylmenaquinol 8) (EC 1.6.6.9), encoded by (ECFRIK920_RS06680 or ECFRIK920_RS19505) and (ECFRIK920_RS06675 or ECFRIK920_RS19510) and (ECFRIK920_RS19515 or ECFRIK920_RS06670).
- H+ + NADH + Ubiquinone-8 → NAD+ + Ubiquinol-8 in the cytosol. NADH dehydrogenase (ubiquinone-8 ) (EC 1.6.5.3), encoded by ECFRIK920_RS09200 or WP_001301763.1.
- 4.5 H+ [cytosol] + NADH [cytosol] + Ubiquinone-8 [cytosol] → 3.5 H+ [periplasm] + NAD+ [cytosol] + Ubiquinol-8 [cytosol]. NADH dehydrogenase (ubiquinone-8 & 3.5 protons), periplasmatic, no gene assigned.
- 2 H+ [cytosol] + Nitrate [cytosol] + Ubiquinol-8 [cytosol] → H2O [cytosol] + 2 H+ [periplasm] + Nitrite [cytosol] + Ubiquinone-8 [cytosol]. Nitrate reductase (Ubiquinol-8), periplasmatic, no gene assigned.
- Nitrate [periplasm] + Ubiquinol-8 [cytosol] → H2O [periplasm] + Nitrite [periplasm] + Ubiquinone-8 [cytosol]. Respiratory nitrate reductase, periplasmic (Ubiquinol), periplasmatic, no gene assigned.
- Glycerol 3-phosphate + Chinone ⇌ Dihydroxyacetone phosphate + Hydroquinone in the cytosol. sn-glycerol 3-phosphate:quinone oxidoreductase, encoded by WP_000448121.1.